Terpenoid backbone biosynthesis in Gardnerella vaginalis
Subsystem of 2702.502 (emmamglass/bacterialvaginosis_interactions), a genome-scale metabolic model of Gardnerella vaginalis. It holds 6 reactions and 3 genes.
The model file names no subsystems; reactions are grouped by the subsystem or pathway that their identifiers have in BiGG, VMH, KEGG or MetaCyc, so a group may be only a fragment of its pathway.
Identifiers like mtho:MOTHE_c13140 are KEGG genes, often of other species, which seem to stand in for this genome's matching genes.

reaction | equation | compartment | EC | gene rule | PMID
(E)-4-hydroxy-3-methylbut-2-en-1-yl diphosphate reductase | 1-Hydroxy-2-methyl-2-butenyl 4-diphosphate + NADH + H+ → DMAPP + H2O + NAD | cytosol | 1.17.1.2 | mtho:MOTHE_c13140 | -
(2E,6E)-farnesyl diphosphate synthetase | Isopentenyldiphosphate + DMAPP → PPi + H+ + Geranyldiphosphate | cytosol | 2.5.1.1 | gva:HMPREF0424_0690 | -
(2E,6E)-farnesyl diphosphate synthase | Geranyldiphosphate + Isopentenyldiphosphate → Farnesyldiphosphate + PPi + H+ | cytosol | 2.5.1.10 | gva:HMPREF0424_0690 | -
Trans,Trans-Farnesyl-Diphosphate:Isopentenyl-Diphosphate Farnesyltranstransferase | Isopentenyldiphosphate + Farnesyldiphosphate → Geranylgeranyl diphosphate + PPi + H+ | cytosol | 2.5.1.29 | gva:HMPREF0424_0690 | -
(E)-4-hydroxy-3-methylbut-2-en-1-yl diphosphate reductase | NADPH + H+ + 1-Hydroxy-2-methyl-2-butenyl 4-diphosphate → NADP + Isopentenyldiphosphate + H2O | cytosol | 1.17.1.2 | mtho:MOTHE_c13140 | -
Di-Trans,Poly-Cis-Decaprenyl-Diphosphate:Isopentenyl-Diphosphate | trans,trans,cis-Geranylgeranyl diphosphate + 7 Isopentenyldiphosphate → Bactoprenyl diphosphate + 7 PPi + 7 H+ | cytosol | 2.5.1.31 | gvg:HMPREF0421_20508 | -

Genes: mtho:MOTHE_c13140, gvg:HMPREF0421_20508, gva:HMPREF0424_0690